NP_bin_60_pep (JianfengLiu1/Biohydrogen_GEMs_iMeta): Pentose phosphate pathway
Organism: an organism or community that the file does not name
8 reactions and 9 genes.
The model file names no subsystems; reactions are grouped by the subsystem or pathway that their identifiers have in BiGG, VMH, KEGG or MetaCyc, so a group may be only a fragment of its pathway.

- D-Glucose 6-phosphate <=> Beta D glucose 6 phosphate in the cytosol. Glucose 6 phosphate isomerase (EC 5.1.3.15, 5.3.1.9), encoded by NP_bin_60_GM001492.
- Alpha-D-Ribose 5-phosphate <=> D-Ribulose 5-phosphate in the cytosol. Ribose-5-phosphate isomerase (EC 5.3.1.6), encoded by NP_bin_60_GM001885.
- D-Ribulose 5-phosphate <=> D-Xylulose 5-phosphate in the cytosol. Ribulose 5-phosphate 3-epimerase (EC 5.1.3.1), encoded by NP_bin_60_GM001592.
- Alpha-D-Ribose 5-phosphate + D-Xylulose 5-phosphate <=> Glyceraldehyde 3-phosphate + Sedoheptulose 7-phosphate in the cytosol. Transketolase (EC 2.2.1.1), encoded by NP_bin_60_GM001096 or NP_bin_60_GM001792 or NP_bin_60_GM001793 or (NP_bin_60_GM001096 and NP_bin_60_GM001792).
- D-Erythrose 4-phosphate + D-Xylulose 5-phosphate <=> D-Fructose 6-phosphate + Glyceraldehyde 3-phosphate in the cytosol. Transketolase (EC 2.2.1.1), encoded by NP_bin_60_GM001096 or NP_bin_60_GM001792 or NP_bin_60_GM001793 or (NP_bin_60_GM001096 and NP_bin_60_GM001792).
- ATP + Sedoheptulose 7-phosphate => ADP + H+ + Sedoheptulose 1,7-bisphosphate in the cytosol. Phosphofructokinase (s7p) (EC 2.7.1.11), encoded by NP_bin_60_GM001863.
- Sedoheptulose 1,7-bisphosphate <=> Dihydroxyacetone phosphate + D-Erythrose 4-phosphate in the cytosol. Sedoheptulose 1,7-bisphosphate D-glyceraldehyde-3-phosphate-lyase (EC 4.1.2.13), encoded by NP_bin_60_GM001888.
- H2O + Sedoheptulose 1,7-bisphosphate => Phosphate + Sedoheptulose 7-phosphate in the cytosol. Sedoheptulose-bisphosphatase (EC 3.1.3.11, 3.1.3.37), encoded by NP_bin_60_GM001589.